Arginine and proline metabolism in an organism that the file does not name
Subsystem of model_carveme (Halo-GEM), a genome-scale metabolic model of an organism that the file does not name. It holds 43 reactions and 49 genes.
The model file names no subsystems; reactions are grouped by the subsystem or pathway that their identifiers have in BiGG, VMH, KEGG or MetaCyc, so a group may be only a fragment of its pathway.

- N2-Acetyl-L-ornithine + H2O → Acetate + Ornithine in the cytosol. Acetylornithine deacetylase (EC 3.5.1.16), encoded by G_g2194.
- Carbamoyl phosphate + Ornithine ⇌ L-Citrulline + H+ + Phosphate in the cytosol. Ornithine carbamoyltransferase (EC 2.1.3.3), encoded by G_g3244.
- L-Aspartate + ATP + L-Citrulline → AMP + N(omega)-(L-Arginino)succinate + H+ + Diphosphate in the cytosol. Argininosuccinate synthase (EC 6.3.4.5), encoded by G_g0072.
- N(omega)-(L-Arginino)succinate ⇌ L-Arginine + Fumarate in the cytosol. Argininosuccinate lyase (EC 4.3.2.1), encoded by G_g1809.
- L-Arginine + H+ → Agmatine + CO2 in the cytosol. Arginine decarboxylase (EC 4.1.1.19), encoded by G_g1042 or G_g1251.
- Agmatine + H2O → Putrescine + Urea in the cytosol. Agmatinase (EC 3.5.3.11), encoded by G_g1561.
- 2-Oxoglutarate + Putrescine → 4-Aminobutanal + L-Glutamate in the cytosol. Putrescine Transaminase (EC 2.6.1.82), no gene assigned.
- 4-Aminobutanal + H2O + NAD+ → 4-Aminobutanoate + 2 H+ + NADH in the cytosol. Aminobutyraldehyde dehydrogenase (EC 1.2.1.3), encoded by G_g1006 or G_g1377.
- 4-Aminobutanoate + 2-Oxoglutarate → L-Glutamate + Succinic semialdehyde in the cytosol. 4-aminobutyrate transaminase (EC 2.6.1.19), encoded by G_g0505 or G_g1461 or G_g1605 or G_g2668.
- Acetyl-CoA + L-Glutamate → N-Acetyl-L-glutamate + CoA + H+ in the cytosol. N-acetylglutamate synthase (EC 2.3.1.1), encoded by G_g0345 or G_g2730.
- N-Acetyl-L-glutamate + ATP → N-Acetyl-L-glutamyl 5-phosphate + ADP in the cytosol. Acetylglutamate kinase (EC 2.7.2.8), encoded by G_g2439.
- N-Acetyl-L-glutamate 5-semialdehyde + NADP+ + Phosphate ⇌ N-Acetyl-L-glutamyl 5-phosphate + H+ + NADPH in the cytosol. N-acetyl-g-glutamyl-phosphate reductase (EC 1.2.1.38), encoded by G_g1903.
- N2-Acetyl-L-ornithine + 2-Oxoglutarate ⇌ N-Acetyl-L-glutamate 5-semialdehyde + L-Glutamate in the cytosol. Acetylornithine transaminase (EC 2.6.1.11), encoded by G_g0851.
- N-Acetyl-L-glutamate 5-semialdehyde + H2O → Acetate + L-Glutamate 5-semialdehyde in the cytosol. N-acetylornithine deacetylase, encoded by G_g2194.
- L-Glutamate 5-semialdehyde → 1-Pyrroline-5-carboxylate + H+ + H2O in the cytosol. L-glutamate 5-semialdehyde dehydratase (spontaneous), encoded by unknown gene.
- 1-Pyrroline-5-carboxylate + 2 H2O + NAD+ → L-Glutamate + H+ + NADH in the cytosol. 1-pyrroline-5-carboxylate dehydrogenase (EC 1.5.1.12), encoded by G_g1626 or G_g3329.
- ATP + L-Glutamate → ADP + L-Glutamate 5-phosphate in the cytosol. Glutamate 5-kinase (EC 2.7.2.11), encoded by G_g2233.
- L-Glutamate 5-phosphate + H+ + NADPH → L-Glutamate 5-semialdehyde + NADP+ + Phosphate in the cytosol. Glutamate-5-semialdehyde dehydrogenase (EC 1.2.1.41), encoded by G_g3557.
- L-Glutamate + 2-keto-4-methylthiobutyrate → 2-Oxoglutarate + L-Methionine in the cytosol. 2-keto-4-methylthiobutyrate transamination (EC 2.6.1.5, 2.6.1.57), encoded by G_g2641.
- 2-Oxoglutarate + N2-Succinyl-L-ornithine → L-Glutamate + N2-Succinyl-L-glutamate 5-semialdehyde in the cytosol. Succinylornithine transaminase (EC 2.6.1.81), encoded by G_g0851.
- H2O + NAD+ + N2-Succinyl-L-glutamate 5-semialdehyde → 2 H+ + NADH + N2-Succinyl-L-glutamate in the cytosol. Succinylglutamic semialdehyde dehydrogenase (EC 1.2.1.71), encoded by G_g0848.
- H2O + N2-Succinyl-L-glutamate → L-Glutamate + Succinate in the cytosol. Succinylglutamate desuccinylase (EC 3.5.1.96), encoded by G_g0734.
- 1-Pyrroline-5-carboxylate + 2 H+ + NADPH → NADP+ + L-Proline in the cytosol. Pyrroline-5-carboxylate reductase (EC 1.5.1.2), encoded by G_g2318.
- FAD + L-Proline → 1-Pyrroline-5-carboxylate + FADH2 + H+ in the cytosol. Proline dehydrogenase (EC 1.5.99.8), encoded by G_g3329.
- H2O + NAD+ + Succinic semialdehyde → 2 H+ + NADH + Succinate in the cytosol. Succinate-semialdehyde dehydrogenase (NAD) (EC 1.2.1.24), encoded by G_g0506 or G_g0887.
- H2O + NADP+ + Succinic semialdehyde → 2 H+ + NADPH + Succinate in the cytosol. Succinate-semialdehyde dehydrogenase (NADP) (EC 1.2.1.79), encoded by G_g0084 or G_g0125 or G_g0506 or G_g0887.
- S-Adenosylmethioninamine + Putrescine → 5-Methylthioadenosine + H+ + Spermidine in the cytosol. Spermidine synthase (EC 2.5.1.16), encoded by G_g1742.
- 5-Methylthioadenosine + H2O → 5-Methylthio-D-ribose + Adenine in the cytosol. Methylthioadenosine nucleosidase (EC 3.2.2.9), encoded by G_g3916.
- 5-Methylthio-D-ribose + ATP → ADP + H+ + 5-Methylthio-5-deoxy-D-ribose 1-phosphate in the cytosol. 5-methylthioribose kinase (EC 2.7.1.100), encoded by G_g1396.
- 5-Methylthio-5-deoxy-D-ribose 1-phosphate ⇌ 5-Methylthio-5-deoxy-D-ribulose 1-phosphate in the cytosol. 5-methylthioribose-1-phosphate isomerase (EC 5.3.1.23), encoded by G_g1392 or G_g1396.
- 5-Methylthio-5-deoxy-D-ribulose 1-phosphate → H2O + 2,3-diketo-5-methylthio-1-phosphopentane in the cytosol. 5-Methylthio-5-deoxy-D-ribulose 1-phosphate dehydratase (EC 4.2.1.109), no gene assigned.
- 3 H2O + 2,3-diketo-5-methylthio-1-phosphopentane → Formate + 6 H+ + Phosphate + 2-keto-4-methylthiobutyrate in the cytosol. 2 3 diketo 5 methylthio 1 phosphopentane degradation reaction, encoded by G_g1394.
- L-Arginine + Pyruvate ⇌ L-Alanine + 2-Oxoarginine in the cytosol. L Arginine pyruvate transaminase (EC 2.6.1.84), encoded by G_g3627.
- H+ + 2-Oxoarginine → CO2 + 4-Guanidinobutanal in the cytosol. Oxoarginine decarboxylase (EC 4.1.1.75), encoded by G_g1379.
- H2O + NAD+ + 4-Guanidinobutanal → 2 H+ + NADH + 4 Guanidinobutanoate in the cytosol. 4 Guanidinobutanoate (EC 1.2.1.54), encoded by G_g1468.
- H2O + 4 Guanidinobutanoate → 4-Aminobutanoate + Urea in the cytosol. 4-Guanidinobutanoate amidinohydrolase (EC 3.5.3.7), encoded by G_g1381.
- L-Arginine + Succinyl-CoA → CoA + H+ + N2-Succinyl-L-arginine in the cytosol. Arginine succinyltransferase (EC 2.3.1.109), encoded by G_g0849 or G_g0850.
- 2 H+ + 2 H2O + N2-Succinyl-L-arginine → CO2 + 2 Ammonium + N2-Succinyl-L-ornithine in the cytosol. Succinylarginine dihydrolase (EC 3.5.3.23), encoded by G_g0847 or G_g0851.
- Ornithine → Ammonium + L-Proline in the cytosol. Ornithine cyclodeaminase (EC 4.3.1.12), encoded by G_g2628.
- S-Adenosyl-L-methionine + H+ → S-Adenosylmethioninamine + CO2 in the cytosol. Adenosylmethionine decarboxylase (EC 4.1.1.50), encoded by G_g0993.
- H2O + L-Prolinylglycine → Glycine + L-Proline in the cytosol. Aminopeptidase (pro-gly), encoded by G_g0422 or G_g1240 or G_g2531.
- L-Arginine + H+ → Agmatine + CO2 in the periplasm. Arginine decarboxylase (EC 4.1.1.19), encoded by G_g1251.
- 2 ATP + L-Glutamine + H2O + Bicarbonate → 2 ADP + Carbamoyl phosphate + L-Glutamate + 2 H+ + Phosphate in the cytosol. Carbamoyl-phosphate synthase (glutamine-hydrolysing) (EC 6.3.5.5), encoded by G_g2282 or G_g2283 or (G_g2282 and G_g2283).